One subsystem of Path2Models BMID000000142259, a genome-scale metabolic model of Edwardsiella tarda C07-087: 3 reactions and 3 genes.
The model assigns no subsystems; reactions are grouped by the KEGG pathway of their KEGG reaction, so a group may be only a fragment of its pathway. Arrows are two-way because the pipeline did not curate directions.

1. Acetyl-CoA:acetyl-CoA C-acetyltransferase, EC 2.3.1.16, 2.3.1.9
   CoA + acetoacetyl-CoA(4-) <-> 2 acetyl-CoA(4-)  (intracellular)
   Genes: ETAC_09215

2. (S)-3-hydroxy-3-methylglutaryl-CoA acetoacetate-lyase (acetyl-CoA-forming), EC 4.1.3.4
   acetoacetate + acetyl-CoA(4-) <-> (3S)-3-hydroxy-3-methylglutaryl-CoA(5-)  (intracellular)
   Genes: ETAC_09305

3. (R)-3-Hydroxybutanoate:NAD+ oxidoreductase, EC 1.1.1.30
   (R)-3-hydroxybutanoate + NAD(+) <-> H(+) + NADH(2-) + acetoacetate  (intracellular)
   Genes: ETAC_10060

Genes: ETAC_09215, ETAC_09305, ETAC_10060

Subsystem: Synthesis and degradation of ketone bodies